One subsystem of Path2Models BMID000000142802, a genome-scale metabolic model of Listeria monocytogenes SLCC5850: 2 reactions and 1 gene.
The model assigns no subsystems; reactions are grouped by the KEGG pathway of their KEGG reaction, so a group may be only a fragment of its pathway. Arrows are two-way because the pipeline did not curate directions.

1. trans-3-Chloro-2-propene-1-ol:NAD+ oxidoreductase, EC 1.1.1.1
   H(+) + NADH(2-) + trans-3-Chloroallyl aldehyde <-> 3-chloroprop-2-en-1-ol + NAD(+)  (intracellular)
   Genes: LMOSLCC5850_1699
   KEGG R05233

2. cis-3-chloro-2-propene-1-ol:NAD+ oxidoreductase, EC 1.1.1.1
   H(+) + NADH(2-) + cis-3-Chloroallyl aldehyde <-> cis-3-chloroprop-2-en-1-ol + NAD(+)  (intracellular)
   Genes: LMOSLCC5850_1699
   KEGG R05234

Subsystem: Chloroalkane and chloroalkene degradation